Pathway: Tryptophan metabolism - Acetobacter pasteurianus IFO 3283-01-42C
KEGG pathway apw00380
Organism: Acetobacter pasteurianus IFO 3283-01-42C (Prokaryotes > Bacteria > Alphaproteobacteria > Acetobacter)
Projected from a reference pathway through KEGG orthologs, so not all of it need apply to this organism.
Class: Metabolism > Amino acid metabolism

[Reactions]
* 5-Hydroxy-L-tryptophan => Serotonin. 5-Hydroxy-L-tryptophan <=> Serotonin + CO2 (R02701, EC 4.1.1.28). Catalysed by aromatic-L-amino-acid/L-tryptophan decarboxylase: APA42C_11090.
* L-Tryptophan => Tryptamine. L-Tryptophan <=> Tryptamine + CO2 (R00685, EC 4.1.1.105, 4.1.1.28). Catalysed by aromatic-L-amino-acid/L-tryptophan decarboxylase: APA42C_11090.
* 3-Hydroxyanthranilate => Cinnavalininate. 2 3-Hydroxyanthranilate + 4 Oxygen <=> Cinnavalininate + 2 Superoxide + 2 Hydrogen peroxide + 2 H+ (R02670, EC 1.11.1.6). Catalysed by catalase: APA42C_13180.
* Indole-3-acetaldehyde => Indole-3-acetate. Indole-3-acetaldehyde + NAD+ + H2O <=> Indole-3-acetate + NADH + H+ (R02678, EC 1.2.1.3). Catalysed by aldehyde dehydrogenase (NAD+): APA42C_20430.
* 3-Indoleacetonitrile => Indole-3-acetate. 3-Indoleacetonitrile + 2 H2O <=> Indole-3-acetate + Ammonia (R03093, EC 3.5.5.1). Catalysed by nitrilase: APA42C_41660.
* 2-Oxoadipate => Glutaryl-CoA. 2-Oxoadipate + CoA + NAD+ <=> Glutaryl-CoA + CO2 + NADH + H+ (R01933, EC 1.2.1.-). Catalysed by dihydrolipoyl dehydrogenase: APA42C_07680, APA42C_12150; 2-oxoglutarate dehydrogenase E2 component (dihydrolipoamide succinyltransferase): APA42C_07670.
* 5-Hydroxykynurenine => 5-Hydroxykynurenamine. 5-Hydroxykynurenamine + CO2 <=> 5-Hydroxykynurenine (R04909, EC 4.1.1.28). Catalysed by aromatic-L-amino-acid/L-tryptophan decarboxylase: APA42C_11090.
* 5-Hydroxyindoleacetaldehyde => 5-Hydroxyindoleacetate. 5-Hydroxyindoleacetaldehyde + NAD+ + H2O <=> 5-Hydroxyindoleacetate + H+ + NADH (R04903, EC 1.2.1.3). Catalysed by aldehyde dehydrogenase (NAD+): APA42C_20430.
